Biosynthesis of secondary metabolites - Micromonas commoda (part 3 of 3)
KEGG pathway mis01110
Organism: Micromonas commoda (Eukaryotes > Plants > Green algae > Mamiellophyceae)
The steps and any description are KEGG's general ones. This genome's genes are matched to them by orthology.

[Further reactions]
* Ammonia <=> L-Glutamine. L-Glutamine + H2O <=> L-Glutamate + Ammonia (R00256, EC 6.3.5.5). Catalysed by carbamoyl-phosphate synthase large subunit: CPS; carbamoyl-phosphate synthase small subunit: MICPUN_105618.
* L-Proline <=> (S)-1-Pyrroline-5-carboxylate. L-Proline + NAD+ <=> (S)-1-Pyrroline-5-carboxylate + NADH + H+ (R01248, EC 1.5.1.2). Catalysed by pyrroline-5-carboxylate reductase: MICPUN_100385, MICPUN_62211.
* L-Proline <=> (S)-1-Pyrroline-5-carboxylate. L-Proline + NADP+ <=> (S)-1-Pyrroline-5-carboxylate + NADPH + H+ (R01251, EC 1.5.1.2). Catalysed by pyrroline-5-carboxylate reductase: MICPUN_100385, MICPUN_62211.
* ATP + Glycerol <=> ADP + sn-Glycerol 3-phosphate (R00847, EC 2.7.1.30). Catalysed by glycerol kinase: MICPUN_79438.
* ADP <=> ATP. ATP + H2O <=> ADP + Orthophosphate (R00086, EC 3.6.1.5). Catalysed by apyrase: MICPUN_87507; apyrase: MICPUN_84198.
* Links 1-Acylglycerol and Glycerol. 1-Acylglycerol + H2O <=> Glycerol + Fatty acid (R01351, EC 3.1.1.23). Catalysed by acylglycerol lipase: MICPUN_80225, MICPUN_90854.
* Links D-Glyceraldehyde and D-Glycerate. D-Glyceraldehyde + NAD+ + H2O <=> D-Glycerate + NADH + H+ (R01752, EC 1.2.1.3). Catalysed by aldehyde dehydrogenase (NAD+): ALDH, MICPUN_81136.
* Links Triacylglycerol and 1,2-Diacyl-sn-glycerol. Triacylglycerol + H2O <=> 1,2-Diacyl-sn-glycerol + Fatty acid (R02250, EC 3.1.1.3). Catalysed by TAG lipase / steryl ester hydrolase / phospholipase A2 / LPA acyltransferase: MICPUN_75538.
* 1,2-Diacyl-sn-glycerol <=> Phosphatidate. Phosphatidate + H2O <=> 1,2-Diacyl-sn-glycerol + Orthophosphate (R02239, EC 3.1.3.4). Catalysed by phosphatidate phosphatase LPIN: MICPUN_78669; diacylglycerol diphosphate phosphatase / phosphatidate phosphatase: MICPUN_56939.
* Phosphatidate <=> CDP-diacylglycerol. CTP + Phosphatidate <=> Diphosphate + CDP-diacylglycerol (R01799, EC 2.7.7.41). Catalysed by phosphatidate cytidylyltransferase: MICPUN_106244, MICPUN_57473.
* Phosphatidate <=> 1-Acyl-sn-glycerol 3-phosphate. Phosphatidate + CoA <=> 1-Acyl-sn-glycerol 3-phosphate + Acyl-CoA (R02241, EC 2.3.1.51). Catalysed by 1-acyl-sn-glycerol-3-phosphate acyltransferase: MICPUN_78992; lysocardiolipin and lysophospholipid acyltransferase: MICPUN_58307; lysophospholipid acyltransferase: MICPUN_93794; TAG lipase / steryl ester hydrolase / phospholipase A2 / LPA acyltransferase: MICPUN_75538.
* 1,2-Diacyl-sn-glycerol <=> Phosphatidate. ATP + 1,2-Diacyl-sn-glycerol <=> ADP + Phosphatidate (R02240, EC 2.7.1.107). Catalysed by diacylglycerol kinase (ATP): MICPUN_50666, MICPUN_59956, MICPUN_79328.
* Links 1,2-Diacyl-sn-glycerol and Triacylglycerol. Phospholipid + 1,2-Diacyl-sn-glycerol <=> Lysophospholipid + Triacylglycerol (R05333, EC 2.3.1.158). Catalysed by phospholipid:diacylglycerol acyltransferase: MICPUN_58725.
* Links Triacylglycerol and 1,2-Diacyl-sn-glycerol. Triacylglycerol + CoA <=> 1,2-Diacyl-sn-glycerol + Acyl-CoA (R02251, EC 2.3.1.20). Catalysed by diacylglycerol O-acyltransferase 2, plant: MICPUN_108405; diacylglycerol/phytol O-acyltransferase: MICPUN_84046.
* Links 1,2-Diacyl-sn-glycerol and Sulfoquinovosyldiacylglycerol. UDP-6-sulfoquinovose + 1,2-Diacyl-sn-glycerol <=> Sulfoquinovosyldiacylglycerol + UDP (R06867). Catalysed by sulfoquinovosyltransferase: MICPUN_58169.
* Phosphatidylcholine <=> (9Z,12Z,15Z)-Octadecatrienoic acid. Phosphatidylcholine + H2O <=> 1-Acyl-sn-glycero-3-phosphocholine + (9Z,12Z,15Z)-Octadecatrienoic acid (R07859, EC 3.1.1.4). Catalysed by secretory phospholipase A2: MICPUN_58623; TAG lipase / steryl ester hydrolase / phospholipase A2 / LPA acyltransferase: MICPUN_75538.
* Phosphatidylethanolamine <=> 1,2-Diacyl-sn-glycerol. CDP-ethanolamine + 1,2-Diacyl-sn-glycerol <=> CMP + Phosphatidylethanolamine (R02057, EC 2.7.8.1). Catalysed by ethanolaminephosphotransferase: MICPUN_78924.
* Phosphatidylserine <=> Phosphatidylethanolamine. Phosphatidylethanolamine + L-Serine <=> Phosphatidylserine + Ethanolamine (R07376, EC 2.7.8.29). Catalysed by phosphatidylserine synthase 2: MICPUN_103532.
* ADP <=> ATP. ATP + NDP <=> ADP + Nucleoside triphosphate (R00331, EC 2.7.4.6). Catalysed by nucleoside-diphosphate kinase: MICPUN_88956, MICPUN_92159, MICPUN_98189.
* L-Glutamate 5-semialdehyde <=> L-Glutamyl 5-phosphate. L-Glutamate 5-semialdehyde + Orthophosphate + NADP+ <=> L-Glutamyl 5-phosphate + NADPH + H+ (R03313, EC 1.2.1.41). Catalysed by delta-1-pyrroline-5-carboxylate synthetase: MICPUN_59938.
* N-Acetyl-L-glutamate 5-semialdehyde <=> N-Acetyl-L-glutamate 5-phosphate. N-Acetyl-L-glutamate 5-semialdehyde + Orthophosphate + NADP+ <=> N-Acetyl-L-glutamate 5-phosphate + NADPH + H+ (R03443, EC 1.2.1.38). Catalysed by N-acetyl-gamma-glutamyl-phosphate reductase: MICPUN_63564.
* L-Ornithine <=> Putrescine. L-Ornithine <=> Putrescine + CO2 (R00670, EC 4.1.1.17). Catalysed by ornithine decarboxylase: MICPUN_58289.
* N-Methylputrescine <=> 1-Methylpyrrolinium. N-Methylputrescine + Oxygen + H+ <=> 1-Methylpyrrolinium + Hydrogen peroxide + Ammonia (R04027, EC 1.4.3.21). Catalysed by primary-amine oxidase: MAO.
* S-Adenosylmethioninamine + Putrescine <=> Spermidine. S-Adenosylmethioninamine + Putrescine <=> 5'-Methylthioadenosine + Spermidine (R01920, EC 2.5.1.16). Catalysed by spermidine synthase: MICPUN_106331.
* sn-Glycerol 3-phosphate <=> Glycerone phosphate. sn-Glycerol 3-phosphate + NAD+ <=> Glycerone phosphate + NADH + H+ (R00842, EC 1.1.1.8). Catalysed by glycerol-3-phosphate dehydrogenase (NAD+): MICPUN_86747.
* sn-Glycerol 3-phosphate <=> Glycerone phosphate. sn-Glycerol 3-phosphate + FAD <=> Glycerone phosphate + FADH2 (R00848, EC 1.1.5.3). Catalysed by glycerol-3-phosphate dehydrogenase: MICPUN_82879.
* sn-Glycerol 3-phosphate <=> 1-Acyl-sn-glycerol 3-phosphate. sn-Glycerol 3-phosphate + Acyl-CoA <=> 1-Acyl-sn-glycerol 3-phosphate + CoA (R00851, EC 2.3.1.15). Catalysed by glycerol-3-phosphate O-acyltransferase 3/4: MICPUN_94289.
* D-Ribulose 5-phosphate <=> D-Xylulose 5-phosphate (R01529, EC 5.1.3.1). Catalysed by ribulose-phosphate 3-epimerase: RPE (MICPUN_104768), RPE_2 (MICPUN_80507).
* 4-Hydroxy-3-polyprenylbenzoate <=> 3,4-Dihydroxy-5-polyprenylbenzoate. 4-Hydroxy-3-polyprenylbenzoate + 2 Reduced [2Fe-2S] ferredoxin + Oxygen + 2 H+ <=> 3,4-Dihydroxy-5-polyprenylbenzoate + 2 Oxidized [2Fe-2S] ferredoxin + H2O (R08770, EC 1.14.15.45). Catalysed by 4-hydroxy-3-polyprenylbenzoate 5-hydroxylase / 2-methoxy-6-polyprenylphenol 4-hydroxylase: MICPUN_83519.
* 3-Methoxy-4-hydroxy-5-polyprenylbenzoate <=> 2-Polyprenyl-6-methoxyphenol. 3-Methoxy-4-hydroxy-5-polyprenylbenzoate <=> 2-Polyprenyl-6-methoxyphenol + CO2 (R08772, EC 4.1.1.130). Catalysed by 4-hydroxy-3-methoxy-5-polyprenylbenzoate decarboxylase: MICPUN_88301.
* 2-Polyprenyl-6-methoxyphenol <=> 2-Polyprenyl-6-methoxy-1,4-benzoquinone. 2-Polyprenyl-6-methoxyphenol + Oxygen <=> 2-Polyprenyl-6-methoxy-1,4-benzoquinone + H2O (R08773, EC 1.14.13.-). Catalysed by 4-hydroxy-3-polyprenylbenzoate 5-hydroxylase / 2-methoxy-6-polyprenylphenol 4-hydroxylase: MICPUN_83519.
* 2-Polyprenyl-6-methoxy-1,4-benzoquinone <=> 2-Polyprenyl-3-methyl-6-methoxy-1,4-benzoquinone. 2-Polyprenyl-6-methoxy-1,4-benzoquinone + S-Adenosyl-L-methionine <=> 2-Polyprenyl-3-methyl-6-methoxy-1,4-benzoquinone + S-Adenosyl-L-homocysteine (R08774). Catalysed by 2-methoxy-6-polyprenyl-1,4-benzoquinol methylase: COQ5.
* D-Fructose 6-phosphate <=> D-Fructose 1,6-bisphosphate. ATP + D-Fructose 6-phosphate <=> ADP + D-Fructose 1,6-bisphosphate (R00756, EC 2.7.1.11). Catalysed by 6-phosphofructokinase 1: PFK (MICPUN_63659), MICPUN_97915.
* D-Fructose 1,6-bisphosphate <=> Glycerone phosphate + D-Glyceraldehyde 3-phosphate (R01068, EC 4.1.2.13). Catalysed by fructose-bisphosphate aldolase, class I: FBAI (MICPUN_104729), FBAI.1 (MICPUN_104949), MICPUN_96164; fructose-bisphosphate aldolase, class II: FBAII (MICPUN_104879).
* D-Glyceraldehyde 3-phosphate <=> Glycerone phosphate (R01015, EC 5.3.1.1). Catalysed by triosephosphate isomerase (TIM): MICPUN_64258, TIM (MICPUN_86041).
* D-Glyceraldehyde 3-phosphate <=> 3-Phospho-D-glyceroyl phosphate. D-Glyceraldehyde 3-phosphate + Orthophosphate + NAD+ <=> 3-Phospho-D-glyceroyl phosphate + NADH + H+ (R01061, EC 1.2.1.12). Catalysed by glyceraldehyde 3-phosphate dehydrogenase (phosphorylating): GAPDH (MICPUN_104954), MICPUN_97419.
* D-Glyceraldehyde 3-phosphate + D-Fructose 6-phosphate <=> D-Erythrose 4-phosphate + D-Xylulose 5-phosphate. D-Fructose 6-phosphate + D-Glyceraldehyde 3-phosphate <=> D-Erythrose 4-phosphate + D-Xylulose 5-phosphate (R01067, EC 2.2.1.1). Catalysed by transketolase: MICPUN_104852.
* D-Glyceraldehyde 3-phosphate + Sedoheptulose 7-phosphate <=> D-Xylulose 5-phosphate + D-Ribose 5-phosphate. Sedoheptulose 7-phosphate + D-Glyceraldehyde 3-phosphate <=> D-Ribose 5-phosphate + D-Xylulose 5-phosphate (R01641, EC 2.2.1.1). Catalysed by transketolase: MICPUN_104852.
* D-Ribose 5-phosphate <=> 5-Phospho-alpha-D-ribose 1-diphosphate. ATP + D-Ribose 5-phosphate <=> AMP + 5-Phospho-alpha-D-ribose 1-diphosphate (R01049, EC 2.7.6.1). Catalysed by ribose-phosphate pyrophosphokinase: MICPUN_83316.
* D-Ribose 5-phosphate <=> D-Ribulose 5-phosphate (R01056, EC 5.3.1.6). Catalysed by ribose 5-phosphate isomerase A: RPIA_2 (MICPUN_100773), RPIA_1 (MICPUN_97166).
* D-Glyceraldehyde 3-phosphate + Sedoheptulose 7-phosphate <=> D-Erythrose 4-phosphate + D-Fructose 6-phosphate. Sedoheptulose 7-phosphate + D-Glyceraldehyde 3-phosphate <=> D-Erythrose 4-phosphate + D-Fructose 6-phosphate (R08575, EC 2.2.1.2). Catalysed by transaldolase: MICPUN_61125, MICPUN_72552.
* D-Fructose 6-phosphate <=> D-Fructose 1,6-bisphosphate. D-Fructose 1,6-bisphosphate + H2O <=> D-Fructose 6-phosphate + Orthophosphate (R00762, EC 3.1.3.11). Catalysed by fructose-1,6-bisphosphatase I: FBPASE_1 (MICPUN_103879), FBPASE_3 (MICPUN_87980), FBPASE_4 (MICPUN_96739).
* D-Fructose 6-phosphate <=> D-Fructose 1,6-bisphosphate. Diphosphate + D-Fructose 6-phosphate <=> Orthophosphate + D-Fructose 1,6-bisphosphate (R00764, EC 2.7.1.90). Catalysed by diphosphate-dependent phosphofructokinase: MICPUN_66924.
* 2-Oxoadipate <=> Glutaryl-CoA. 2-Oxoadipate + CoA + NAD+ <=> Glutaryl-CoA + CO2 + NADH + H+ (R01933, EC 1.2.1.-). Catalysed by dihydrolipoyl dehydrogenase: MICPUN_104967, LPD_B273; 2-oxoglutarate dehydrogenase E2 component (dihydrolipoamide succinyltransferase): DLST.
* Indole <=> L-Tryptophan. L-Serine + Indole <=> L-Tryptophan + H2O (R00674, EC 4.2.1.20). Catalysed by tryptophan synthase alpha chain: MICPUN_79000; tryptophan synthase beta chain: MICPUN_53147, MICPUN_93438.
* L-Arginine <=> Urea + L-Ornithine. L-Arginine + H2O <=> L-Ornithine + Urea (R00551, EC 3.5.3.1). Catalysed by arginase: MICPUN_70593.
* (S)-Malate <=> Fumarate. (S)-Malate <=> Fumarate + H2O (R01082, EC 4.2.1.2). Catalysed by fumarate hydratase, class I: FUM-1 (MICPUN_58123); fumarate hydratase, class II: FUM-2 (MICPUN_96474).
* D-Glucose 1-phosphate <=> alpha-D-Glucose 6-phosphate (R00959, EC 5.4.2.2). Catalysed by phosphoglucomutase: PGM (MICPUN_112722).
* alpha-D-Glucose 6-phosphate <=> beta-D-Glucose 6-phosphate (R02739, EC 5.1.3.15, 5.3.1.9). Catalysed by glucose-6-phosphate 1-epimerase: MICPUN_109007, MICPUN_55230, MICPUN_87522, MICPUN_98755; glucose-6-phosphate isomerase: PGI (MICPUN_104983).
* beta-D-Glucose 6-phosphate <=> D-Glucono-1,5-lactone 6-phosphate. beta-D-Glucose 6-phosphate + NADP+ <=> D-Glucono-1,5-lactone 6-phosphate + NADPH + H+ (R02736, EC 1.1.1.363, 1.1.1.49). Catalysed by glucose-6-phosphate 1-dehydrogenase: G6PDH (MICPUN_104959), MICPUN_78783, MICPUN_86118.
* D-Glucono-1,5-lactone 6-phosphate <=> 6-Phospho-D-gluconate. D-Glucono-1,5-lactone 6-phosphate + H2O <=> 6-Phospho-D-gluconate (R02035, EC 3.1.1.31). Catalysed by 6-phosphogluconolactonase: MICPUN_63929, MICPUN_84618.
* 6-Phospho-D-gluconate <=> D-Ribulose 5-phosphate. 6-Phospho-D-gluconate + NADP+ <=> D-Ribulose 5-phosphate + CO2 + NADPH + H+ (R01528, EC 1.1.1.44). Catalysed by 6-phosphogluconate dehydrogenase: MICPUN_94461.
* 6-Phospho-D-gluconate <=> D-Ribulose 5-phosphate. 6-Phospho-D-gluconate + NAD+ <=> D-Ribulose 5-phosphate + CO2 + NADH + H+ (R10221, EC 1.1.1.343). Catalysed by 6-phosphogluconate dehydrogenase: MICPUN_94461.
* beta-D-Glucose 6-phosphate <=> D-Glucono-1,5-lactone 6-phosphate. beta-D-Glucose 6-phosphate + NAD+ <=> D-Glucono-1,5-lactone 6-phosphate + NADH + H+ (R10907, EC 1.1.1.363). Catalysed by glucose-6-phosphate 1-dehydrogenase: G6PDH, MICPUN_78783, MICPUN_86118.
* alpha-D-Glucose 6-phosphate <=> beta-D-Fructose 6-phosphate (R02740, EC 5.3.1.9). Catalysed by glucose-6-phosphate isomerase: PGI.
* alpha-D-Glucose 6-phosphate <=> D-Fructose 6-phosphate (R13199, EC 5.3.1.9). Catalysed by glucose-6-phosphate isomerase: PGI.
* D-Glucose 1-phosphate <=> D-Glucose 6-phosphate (R08639, EC 5.4.2.2). Catalysed by phosphoglucomutase: PGM.
* D-Glucose 6-phosphate <=> D-Glucose. ATP + D-Glucose <=> ADP + D-Glucose 6-phosphate (R00299, EC 2.7.1.2). Catalysed by glucokinase: MICPUN_81933.
* D-Gluconic acid <=> 6-Phospho-D-gluconate. ATP + D-Gluconic acid <=> ADP + 6-Phospho-D-gluconate (R01737, EC 2.7.1.12). Catalysed by gluconokinase: MICPUN_88806.
* D-Glucose 6-phosphate <=> D-Fructose 6-phosphate (R00771, EC 5.3.1.9). Catalysed by glucose-6-phosphate isomerase: PGI.
* D-Glucose 6-phosphate <=> 1D-myo-Inositol 3-phosphate (R07324, EC 5.5.1.4). Catalysed by myo-inositol-1-phosphate synthase: MICPUN_89687.
* 1D-myo-Inositol 3-phosphate <=> myo-Inositol. 1D-myo-Inositol 3-phosphate + H2O <=> myo-Inositol + Orthophosphate (R01187, EC 3.1.3.25). Catalysed by myo-inositol-1(or 4)-monophosphatase: MICPUN_59085; inositol-phosphate phosphatase / L-galactose 1-phosphate phosphatase: MICPUN_79551; inositol-phosphate phosphatase / L-galactose 1-phosphate phosphatase / histidinol-phosphatase: MICPUN_108257.
* Starch <=> D-Glucose 1-phosphate. Starch + Orthophosphate <=> Amylose + D-Glucose 1-phosphate (R02111, EC 2.4.1.1). Catalysed by glycogen phosphorylase: PHO1 (MICPUN_104969), PHO2 (MICPUN_104976), PHO3 (MICPUN_87288); 4-alpha-glucanotransferase: DPE2 (MICPUN_86873), DPE1 (MICPUN_89545).
* Starch <=> Maltose + Dextrin. Starch <=> Dextrin + Maltose (R02112, EC 3.2.1.1, 3.2.1.2). Catalysed by alpha-amylase: AMY3 (MICPUN_55966), AMY2 (MICPUN_96256), AMY4 (MICPUN_96388), AMY1 (MICPUN_96728), AMY5 (MICPUN_97885); beta-amylase: BAM1 (MICPUN_108038), BAM2 (MICPUN_96665).
* Maltodextrin <=> Maltose. Maltodextrin + H2O <=> Maltose (R11262, EC 3.2.1.1, 3.2.1.2). Catalysed by alpha-amylase: AMY3, AMY2, AMY4, AMY1, AMY5; beta-amylase: BAM1, BAM2.
* alpha,alpha-Trehalose <=> D-Glucose. alpha,alpha-Trehalose + H2O <=> 2 D-Glucose (R00010, EC 3.2.1.28). Catalysed by alpha,alpha-trehalase: MICPUN_82031.
* O-Succinyl-L-homoserine <=> Succinate + L-Cystathionine. O-Succinyl-L-homoserine + L-Cysteine <=> L-Cystathionine + Succinate (R03260, EC 2.5.1.48). Catalysed by cystathionine gamma-synthase: MICPUN_98339.
* Succinate <=> Succinyl-CoA. GTP + Succinate + CoA <=> GDP + Orthophosphate + Succinyl-CoA (R00432, EC 6.2.1.4). Catalysed by succinyl-CoA synthetase alpha subunit: SCS-alpha (MICPUN_54789); succinyl-CoA synthetase beta subunit: SCS-beta (MICPUN_104715).
* Succinate <=> Succinyl-CoA. ITP + Succinate + CoA <=> IDP + Orthophosphate + Succinyl-CoA (R00727, EC 6.2.1.4). Catalysed by succinyl-CoA synthetase alpha subunit: SCS-alpha; succinyl-CoA synthetase beta subunit: SCS-beta.
* Succinate <=> Fumarate. Quinone + Succinate <=> Hydroquinone + Fumarate (R02164, EC 1.3.5.1). Catalysed by succinate dehydrogenase (ubiquinone) flavoprotein subunit: SDH2 (MICPUN_106467); succinate dehydrogenase (ubiquinone) iron-sulfur subunit: SDH1 (MICPUN_105014); succinate dehydrogenase (ubiquinone) cytochrome b560 subunit: MICPUN_55738.
* O-Phospho-L-homoserine <=> L-Cystathionine. O-Phospho-L-homoserine + L-Cysteine <=> L-Cystathionine + Orthophosphate (R13363, EC 2.5.1.160). Catalysed by plant cystathionine gamma-synthase: MICPUN_98339.
* L-Threonine <=> Glycine. L-Threonine <=> Glycine + Acetaldehyde (R00751, EC 4.1.2.48). Catalysed by threonine aldolase: MICPUN_108836.
* L-Threonine <=> 2-Oxobutanoate. L-Threonine <=> 2-Oxobutanoate + Ammonia (R00996, EC 4.3.1.19). Catalysed by threonine dehydratase: MICPUN_54333, MICPUN_81963; L-serine/L-threonine ammonia-lyase: MICPUN_82074.
* Geranyl diphosphate <=> all-trans-Nonaprenyl diphosphate. Geranyl diphosphate + 7 Isopentenyl diphosphate <=> all-trans-Nonaprenyl diphosphate + 7 Diphosphate (R09250, EC 2.5.1.84). Catalysed by all-trans-nonaprenyl-diphosphate synthase: MICPUN_58850.
* Links Echinenone and 3'-Hydroxyechinenone. Echinenone + 2 Reduced ferredoxin + H+ + Oxygen <=> 3'-Hydroxyechinenone + 2 Oxidized ferredoxin + H2O (R07561, EC 1.14.15.24). Catalysed by beta-carotene 3-hydroxylase: MICPUN_76186.
* Links 3'-Hydroxyechinenone and Adonixanthin. 3'-Hydroxyechinenone + 2 Reduced ferredoxin + H+ + Oxygen <=> Adonixanthin + 2 Oxidized ferredoxin + H2O (R07569, EC 1.14.15.24). Catalysed by beta-carotene 3-hydroxylase: MICPUN_76186.
* Echinenone <=> 3-Hydroxyechinenone. Echinenone + 2 Reduced ferredoxin + H+ + Oxygen <=> 3-Hydroxyechinenone + 2 Oxidized ferredoxin + H2O (R07562, EC 1.14.15.24). Catalysed by beta-carotene 3-hydroxylase: MICPUN_76186.
* 3-Hydroxyechinenone <=> Adonixanthin. 3-Hydroxyechinenone + 2 Reduced ferredoxin + H+ + Oxygen <=> Adonixanthin + 2 Oxidized ferredoxin + H2O (R07570, EC 1.14.15.24). Catalysed by beta-carotene 3-hydroxylase: MICPUN_76186.
* Fe-coproporphyrin III <=> Coproporphyrin III. Fe-coproporphyrin III + 2 H+ <=> Coproporphyrin III + Fe2+ (R11329, EC 4.99.1.9). Catalysed by protoporphyrin/coproporphyrin ferrochelatase: HEMH.
* Aminofructose 6-phosphate <=> Iminoerythrose 4-phosphate. Aminofructose 6-phosphate + D-Ribose 5-phosphate <=> Iminoerythrose 4-phosphate + Sedoheptulose 7-phosphate (R06590, EC 2.2.1.1). Catalysed by transketolase: MICPUN_104852.
* Cadaverine <=> 5-Aminopentanal. Cadaverine + H2O + Oxygen <=> 5-Aminopentanal + Ammonia + Hydrogen peroxide (R06740, EC 1.4.3.21). Catalysed by primary-amine oxidase: MAO.
* AMP <=> ADP. ADP + H2O <=> AMP + Orthophosphate (R00122, EC 3.6.1.5). Catalysed by apyrase: MICPUN_87507; apyrase: MICPUN_84198.
* AMP <=> ADP. ATP + AMP <=> 2 ADP (R00127, EC 2.7.4.3). Catalysed by adenylate kinase: MICPUN_100607, MICPUN_108164, MICPUN_58071, MICPUN_59209, MICPUN_72851, MICPUN_86671, MICPUN_91735; adenylate kinase: MICPUN_77463.
* AMP <=> IMP. AMP + H2O <=> IMP + Ammonia (R00181, EC 3.5.4.6). Catalysed by AMP deaminase: MICPUN_98107.
* IMP <=> 1-(5'-Phosphoribosyl)-5-formamido-4-imidazolecarboxamide. IMP + H2O <=> 1-(5'-Phosphoribosyl)-5-formamido-4-imidazolecarboxamide (R01127, EC 3.5.4.10). Catalysed by phosphoribosylaminoimidazolecarboxamide formyltransferase / IMP cyclohydrolase: MICPUN_102516.
* IMP <=> Xanthosine 5'-phosphate. IMP + NAD+ + H2O <=> Xanthosine 5'-phosphate + NADH + H+ (R01130, EC 1.1.1.205). Catalysed by IMP dehydrogenase: MICPUN_107152.
* Xanthosine 5'-phosphate <=> Xanthine. Xanthosine 5'-phosphate + Diphosphate <=> Xanthine + 5-Phospho-alpha-D-ribose 1-diphosphate (R02142, EC 2.4.2.8). Catalysed by hypoxanthine phosphoribosyltransferase: HPT (MICPUN_107405).
* Xanthosine 5'-phosphate <=> Xanthosine. Xanthosine 5'-phosphate + H2O <=> Xanthosine + Orthophosphate (R02719, EC 3.1.3.5). Catalysed by 5'/3'-nucleotidase: MICPUN_106294.
* Sulfate <=> Adenylyl sulfate. ATP + Sulfate <=> Diphosphate + Adenylyl sulfate (R00529, EC 2.7.7.4). Catalysed by sulfate adenylyltransferase: MICPUN_97880.
* L-Asparagine <=> L-Aspartate. ATP + L-Aspartate + L-Glutamine + H2O <=> AMP + Diphosphate + L-Asparagine + L-Glutamate (R00578, EC 6.3.5.4). Catalysed by asparagine synthase (glutamine-hydrolysing): ASN2 (MICPUN_100000), ASNB (MICPUN_113949).
* N-Acetylornithine <=> L-Ornithine. N-Acetylornithine + H2O <=> Acetate + L-Ornithine (R00669, EC 3.5.1.16). Catalysed by acetylornithine deacetylase: MICPUN_57843.
* Ethanol <=> Acetaldehyde. Ethanol + NADP+ <=> Acetaldehyde + NADPH + H+ (R00746, EC 1.1.1.2). Catalysed by alcohol dehydrogenase (NADP+): MICPUN_80447, MICPUN_84021, MICPUN_86329.
* Ethanol <=> Acetaldehyde. Ethanol + NAD+ <=> Acetaldehyde + NADH + H+ (R00754, EC 1.1.1.1). Catalysed by S-(hydroxymethyl)glutathione dehydrogenase / alcohol dehydrogenase: MICPUN_56654.
* L-Leucine <=> 4-Methyl-2-oxopentanoate. L-Leucine + 2-Oxoglutarate <=> 4-Methyl-2-oxopentanoate + L-Glutamate (R01090, EC 2.6.1.42). Catalysed by branched-chain amino acid aminotransferase: MICPUN_106230.
* Butanoyl-CoA <=> Crotonoyl-CoA. Butanoyl-CoA + FAD <=> FADH2 + Crotonoyl-CoA (R01175, EC 1.3.3.6, 1.3.8.7). Catalysed by acyl-CoA oxidase: MICPUN_51080, MICPUN_56330, MICPUN_80126; acyl-CoA dehydrogenase: MICPUN_107625.
* alpha-D-Glucose <=> beta-D-Glucose (R01602, EC 5.1.3.3). Catalysed by aldose 1-epimerase: MICPUN_87498.
* beta-D-Glucose <=> beta-D-Glucose 6-phosphate. ATP + beta-D-Glucose <=> ADP + beta-D-Glucose 6-phosphate (R01600, EC 2.7.1.2). Catalysed by glucokinase: MICPUN_81933.
* alpha-D-Glucose <=> alpha-D-Glucose 6-phosphate. ATP + alpha-D-Glucose <=> ADP + alpha-D-Glucose 6-phosphate (R01786, EC 2.7.1.2). Catalysed by glucokinase: MICPUN_81933.
* (S)-3-Hydroxybutanoyl-CoA <=> Acetoacetyl-CoA. (S)-3-Hydroxybutanoyl-CoA + NAD+ <=> Acetoacetyl-CoA + NADH + H+ (R01975, EC 1.1.1.35). Catalysed by enoyl-CoA hydratase/3-hydroxyacyl-CoA dehydrogenase: MICPUN_94758.
* N-Acetylornithine <=> N-Acetyl-L-glutamate 5-semialdehyde. N-Acetylornithine + 2-Oxoglutarate <=> N-Acetyl-L-glutamate 5-semialdehyde + L-Glutamate (R02283, EC 2.6.1.11). Catalysed by acetylornithine aminotransferase: MICPUN_109320.
* Long-chain acyl-CoA <=> Wax ester (R09474, EC 2.3.1.20). Catalysed by diacylglycerol/phytol O-acyltransferase: MICPUN_84046.
* Tropine <=> Tropinone. Tropine + NADP+ <=> Tropinone + NADPH + H+ (R02832, EC 1.1.1.206). Catalysed by tropinone reductase I: TR-1 (MICPUN_112662), MICPUN_78726.
* (S)-3-Hydroxybutanoyl-CoA <=> Crotonoyl-CoA. (S)-3-Hydroxybutanoyl-CoA <=> Crotonoyl-CoA + H2O (R03026, EC 4.2.1.17). Catalysed by enoyl-CoA hydratase/3-hydroxyacyl-CoA dehydrogenase: MICPUN_94758.
* (S)-2-Methylbutanoyl-CoA <=> 2-Methylbut-2-enoyl-CoA. (S)-2-Methylbutanoyl-CoA + Acceptor <=> 2-Methylbut-2-enoyl-CoA + Reduced acceptor (R03172, EC 1.3.8.7). Catalysed by acyl-CoA dehydrogenase: MICPUN_107625.
* 5-Phosphoribosylamine <=> 5'-Phosphoribosylglycinamide. ATP + 5-Phosphoribosylamine + Glycine <=> ADP + Orthophosphate + 5'-Phosphoribosylglycinamide (R04144, EC 6.3.4.13). Catalysed by phosphoribosylamine---glycine ligase: MICPUN_106946.
* 5'-Phosphoribosylglycinamide <=> 5'-Phosphoribosyl-N-formylglycinamide. 10-Formyltetrahydrofolate + 5'-Phosphoribosylglycinamide <=> Tetrahydrofolate + 5'-Phosphoribosyl-N-formylglycinamide (R04325, EC 2.1.2.2). Catalysed by phosphoribosylglycinamide formyltransferase: MICPUN_55714.
* 5'-Phosphoribosyl-N-formylglycinamide <=> 2-(Formamido)-N1-(5'-phosphoribosyl)acetamidine. ATP + 5'-Phosphoribosyl-N-formylglycinamide + L-Glutamine + H2O <=> ADP + Orthophosphate + 2-(Formamido)-N1-(5'-phosphoribosyl)acetamidine + L-Glutamate (R04463, EC 6.3.5.3). Catalysed by phosphoribosylformylglycinamidine synthase: MICPUN_97720.
* 1-(5-Phospho-D-ribosyl)-5-amino-4-imidazolecarboxylate <=> Aminoimidazole ribotide. 1-(5-Phospho-D-ribosyl)-5-amino-4-imidazolecarboxylate <=> Aminoimidazole ribotide + CO2 (R04209, EC 4.1.1.21). Catalysed by phosphoribosylaminoimidazole carboxylase: MICPUN_98347.
* 1-(5-Phospho-D-ribosyl)-5-amino-4-imidazolecarboxylate <=> 1-(5'-Phosphoribosyl)-5-amino-4-(N-succinocarboxamide)-imidazole. ATP + 1-(5-Phospho-D-ribosyl)-5-amino-4-imidazolecarboxylate + L-Aspartate <=> ADP + Orthophosphate + 1-(5'-Phosphoribosyl)-5-amino-4-(N-succinocarboxamide)-imidazole (R04591, EC 6.3.2.6). Catalysed by phosphoribosylaminoimidazole-succinocarboxamide synthase: MICPUN_63787.
* 1-(5'-Phosphoribosyl)-5-amino-4-imidazolecarboxamide <=> 1-(5'-Phosphoribosyl)-5-formamido-4-imidazolecarboxamide. 10-Formyltetrahydrofolate + 1-(5'-Phosphoribosyl)-5-amino-4-imidazolecarboxamide <=> Tetrahydrofolate + 1-(5'-Phosphoribosyl)-5-formamido-4-imidazolecarboxamide (R04560, EC 2.1.2.3). Catalysed by phosphoribosylaminoimidazolecarboxamide formyltransferase / IMP cyclohydrolase: MICPUN_102516.
* Divinyl chlorophyllide a <=> Chlorophyllide. Divinyl chlorophyllide a + NADPH + H+ <=> Chlorophyllide + NADP+ (R06272, EC 1.3.1.75). Catalysed by divinyl chlorophyllide a 8-vinyl-reductase: DVR (MICPUN_62770).
* Chlorophyllide <=> Protochlorophyllide. Chlorophyllide + NADP+ <=> Protochlorophyllide + NADPH + H+ (R03845, EC 1.3.1.33). Catalysed by protochlorophyllide reductase: PORA (MICPUN_93411), PORC (MICPUN_96428).
* Protochlorophyllide <=> Divinylprotochlorophyllide. Divinylprotochlorophyllide + NADPH + H+ <=> Protochlorophyllide + NADP+ (R06896, EC 1.3.1.75). Catalysed by divinyl chlorophyllide a 8-vinyl-reductase: DVR.
* Chlorophyll a <=> Pheophytin a. Chlorophyll a + 2 H+ <=> Pheophytin a + Magnesium cation (R08584, EC 4.99.1.10). Catalysed by magnesium dechelatase: MICPUN_101002.
* Chlorophyllide <=> Chlorophyll a. Chlorophyllide + Phytyl diphosphate <=> Chlorophyll a + Diphosphate (R06284, EC 2.5.1.62). Catalysed by chlorophyll/bacteriochlorophyll a synthase: CHLG (MICPUN_59614).
* Chlorophyllide <=> 7(1)-Hydroxychlorophyllide a. Chlorophyllide + Oxygen + NADPH + H+ <=> 7(1)-Hydroxychlorophyllide a + H2O + NADP+ (R08203, EC 1.14.13.122). Catalysed by chlorophyllide a oxygenase: CAO2 (MICPUN_104843), CAO1 (MICPUN_56065).
* 7(1)-Hydroxychlorophyllide a <=> Chlorophyllide b. 7(1)-Hydroxychlorophyllide a + Oxygen + NADPH + H+ <=> Chlorophyllide b + 2 H2O + NADP+ (R08204, EC 1.14.13.122). Catalysed by chlorophyllide a oxygenase: CAO2, CAO1.
* Chlorophyllide b <=> Chlorophyll b. Chlorophyllide b + Phytyl diphosphate <=> Chlorophyll b + Diphosphate (R09067, EC 2.5.1.62). Catalysed by chlorophyll/bacteriochlorophyll a synthase: CHLG.
* Chlorophyll b <=> 7(1)-Hydroxychlorophyll a. 7(1)-Hydroxychlorophyll a + NAD+ <=> Chlorophyll b + NADH + H+ (R09069, EC 1.1.1.294). Catalysed by chlorophyll(ide) b reductase: MICPUN_85939.
* 7(1)-Hydroxychlorophyll a <=> Chlorophyll a. 7(1)-Hydroxychlorophyll a + 2 Reduced ferredoxin + 2 H+ <=> Chlorophyll a + 2 Oxidized ferredoxin + H2O (R09071, EC 1.17.7.2). Catalysed by 7-hydroxymethyl chlorophyll a reductase: MICPUN_59760.
* Chlorophyll b <=> 7(1)-Hydroxychlorophyll a. 7(1)-Hydroxychlorophyll a + NADP+ <=> Chlorophyll b + NADPH + H+ (R09070, EC 1.1.1.294). Catalysed by chlorophyll(ide) b reductase: MICPUN_85939.
* 7(1)-Hydroxychlorophyllide a <=> Chlorophyllide b. 7(1)-Hydroxychlorophyllide a + NAD+ <=> Chlorophyllide b + NADH + H+ (R08914, EC 1.1.1.294). Catalysed by chlorophyll(ide) b reductase: MICPUN_85939.
* 7(1)-Hydroxychlorophyllide a <=> Chlorophyllide b. 7(1)-Hydroxychlorophyllide a + NADP+ <=> Chlorophyllide b + NADPH + H+ (R08915, EC 1.1.1.294). Catalysed by chlorophyll(ide) b reductase: MICPUN_85939.
* Chlorophyllide <=> Pheophorbide a. Chlorophyllide + 2 H+ <=> Pheophorbide a + Magnesium cation (R09033, EC 4.99.1.10). Catalysed by magnesium dechelatase: MICPUN_101002.
* Bacteriochlorophyllide a <=> Geranylgeranyl bacteriochlorophyllide a. Geranylgeranyl diphosphate + Bacteriochlorophyllide a <=> Geranylgeranyl bacteriochlorophyllide a + Diphosphate (R11514, EC 2.5.1.133). Catalysed by chlorophyll/bacteriochlorophyll a synthase: CHLG.
* Divinyl chlorophyllide a <=> Divinylprotochlorophyllide. Divinyl chlorophyllide a + NADP+ <=> Divinylprotochlorophyllide + NADPH + H+ (R06286, EC 1.3.1.33). Catalysed by protochlorophyllide reductase: PORA, PORC.
* Lathosterol <=> 7-Dehydrocholesterol. Lathosterol + 2 Ferrocytochrome b5 + Oxygen + 2 H+ <=> 7-Dehydrocholesterol + 2 Ferricytochrome b5 + 2 H2O (R07215, EC 1.14.19.20). Catalysed by Delta7-sterol 5-desaturase: MICPUN_112695.
* 1,7-Dimethylxanthine <=> 1,7-Dimethyluric acid. 1,7-Dimethylxanthine + Oxygen + H2O <=> 1,7-Dimethyluric acid + Hydrogen peroxide (R07977, EC 1.17.3.2). Catalysed by xanthine dehydrogenase/oxidase: MICPUN_83794.
* Long-chain aldehyde <=> Alkane. Long-chain aldehyde <=> Alkane + CO (R09466, EC 4.1.99.5). Catalysed by aldehyde decarbonylase: MICPUN_86858.
* Very-long-chain (3R)-3-hydroxyacyl-CoA <=> Very-long-chain trans-2,3-dehydroacyl-CoA. Very-long-chain (3R)-3-hydroxyacyl-CoA <=> Very-long-chain trans-2,3-dehydroacyl-CoA + H2O (R10827, EC 4.2.1.134). Catalysed by very-long-chain (3R)-3-hydroxyacyl-CoA dehydratase: MICPUN_58684, MICPUN_59337.
* Very-long-chain trans-2,3-dehydroacyl-CoA <=> Very-long-chain acyl-CoA. Very-long-chain acyl-CoA + NADP+ <=> Very-long-chain trans-2,3-dehydroacyl-CoA + NADPH + H+ (R10828, EC 1.3.1.93). Catalysed by very-long-chain enoyl-CoA reductase: MICPUN_60190.
* Bacteriochlorophyll a <=> Geranylgeranyl bacteriochlorophyllide a. Bacteriochlorophyll a + 3 NADP+ <=> Geranylgeranyl bacteriochlorophyllide a + 3 NADPH + 3 H+ (R11226, EC 1.3.1.111). Catalysed by geranylgeranyl diphosphate/geranylgeranyl-bacteriochlorophyllide a reductase: MICPUN_91628.
* UDP-glucose <=> D-Glucose 1-phosphate. UTP + D-Glucose 1-phosphate <=> Diphosphate + UDP-glucose (R00289, EC 2.7.7.64). Catalysed by UDP-sugar pyrophosphorylase: MICPUN_106965.
* UDP-glucose <=> Amylose. UDP-glucose + Amylose <=> UDP + Amylose (R00292, EC 2.4.1.242). Catalysed by granule-bound starch synthase: GBSSI.
* D-Fructose <=> D-Fructose 6-phosphate. ATP + D-Fructose <=> ADP + D-Fructose 6-phosphate (R00760, EC 2.7.1.4). Catalysed by fructokinase: MICPUN_56468.
* UDP-glucose <=> alpha,alpha'-Trehalose 6-phosphate. UDP-glucose + alpha-D-Glucose 6-phosphate <=> UDP + alpha,alpha'-Trehalose 6-phosphate (R02737, EC 2.4.1.15). Catalysed by trehalose 6-phosphate synthase/phosphatase: MICPUN_54984, MICPUN_60246.
* alpha,alpha'-Trehalose 6-phosphate <=> alpha,alpha-Trehalose. alpha,alpha'-Trehalose 6-phosphate + H2O <=> alpha,alpha-Trehalose + Orthophosphate (R02778, EC 3.1.3.12). Catalysed by trehalose 6-phosphate phosphatase: MICPUN_109378; trehalose 6-phosphate synthase/phosphatase: MICPUN_54984, MICPUN_60246.
* Links UDP-glucose and UDP-6-sulfoquinovose. UDP-glucose + Sulfite <=> UDP-6-sulfoquinovose + H2O (R05775, EC 3.13.1.1). Catalysed by UDP-sulfoquinovose synthase: MICPUN_97632.
* Prephytoene diphosphate <=> all-trans-Phytoene + Diphosphate (R07270, EC 2.5.1.32). Catalysed by 15-cis-phytoene synthase: PSY1, MICPUN_98246.
* Episterol + 2 Ferrocytochrome b5 + Oxygen + 2 H+ <=> 5,7,24(28)-Ergostatrienol + 2 Ferricytochrome b5 + 2 H2O (R07505). Catalysed by Delta7-sterol 5-desaturase: MICPUN_112695.
* Enzyme N6-(dihydrolipoyl)lysine + NAD+ <=> Enzyme N6-(lipoyl)lysine + NADH + H+ (R07618, EC 1.8.1.4). Catalysed by dihydrolipoyl dehydrogenase: MICPUN_104967, LPD_B273.

[Other genes on the map]
* MICPUN_104991: pyruvate, phosphate dikinase [K01006; EC 2.7.9.1]
* PPDK (MICPUN_96907): hypothetical protein [K01006; EC 2.7.9.1]

[Modules complete in this genome]
* Tocopherol/tocotorienol biosynthesis, homogentisate + phytyl/geranylgeranyl-PP => tocopherol/tocotorienol (M00112)
* Valine/isoleucine biosynthesis, pyruvate => valine / 2-oxobutanoate => isoleucine (M00019)
* Cysteine biosynthesis, serine => cysteine (M00021)
* Tryptophan biosynthesis, chorismate => tryptophan (M00023)
* C10-C20 isoprenoid biosynthesis, bacteria (M00364)
* C10-C20 isoprenoid biosynthesis, plants (M00366)
* Tyrosine biosynthesis, chorismate => arogenate => tyrosine (M00040)
* Threonine biosynthesis, aspartate => homoserine => threonine (M00018)
* Heme biosynthesis, plants and bacteria, glutamate => heme (M00121)
* C5 isoprenoid biosynthesis, non-mevalonate pathway (M00096)
* Lycopene biosynthesis, geranylgeranyl-PP => lycopene (M00097)
* Leucine biosynthesis, 2-oxoisovalerate => 2-oxoisocaproate (M00432)
* Phenylalanine biosynthesis, chorismate => arogenate => phenylalanine (M00910)
* Xanthophyll cycle (M01046)

[Related pathways]
* Glycolysis / Gluconeogenesis; Citrate cycle (TCA cycle); Pentose phosphate pathway; Ascorbate and aldarate metabolism; Steroid biosynthesis; Ubiquinone and other terpenoid-quinone biosynthesis; Arginine biosynthesis; Purine metabolism; Caffeine metabolism; Alanine, aspartate and glutamate metabolism; Glycine, serine and threonine metabolism; Monobactam biosynthesis; Cysteine and methionine metabolism; Valine, leucine and isoleucine degradation; Valine, leucine and isoleucine biosynthesis; Lysine biosynthesis; Histidine metabolism; Tryptophan metabolism; Phenylalanine, tyrosine and tryptophan biosynthesis; Phosphonate and phosphinate metabolism; Cyanoamino acid metabolism; Starch and sucrose metabolism; Glycerophospholipid metabolism; alpha-Linolenic acid metabolism; Glyoxylate and dicarboxylate metabolism; Butanoate metabolism; Riboflavin metabolism; Pantothenate and CoA biosynthesis; Porphyrin metabolism; Terpenoid backbone biosynthesis; Carotenoid biosynthesis; Sesquiterpenoid and triterpenoid biosynthesis; Isoquinoline alkaloid biosynthesis; Tropane, piperidine and pyridine alkaloid biosynthesis; Glucosinolate biosynthesis; Biosynthesis of various plant secondary metabolites
